Desulfovibrio_8 (cgj-tang/MAMBO_MCMC_run), a genome-scale metabolic model of an organism or community that the file does not name: subsystems with one or two reactions
The model file names no subsystems; reactions are grouped by the subsystem or pathway that their identifiers have in BiGG, VMH, KEGG or MetaCyc, so a group may be only a fragment of its pathway.

Taurine and hypotaurine metabolism
1. ATP:acetate phosphotransferase, EC 2.7.2.1, 2.7.2.15
   ATP + Acetate + H+ <-> ADP + Acetylphosphate  (cytosol_0)
   Genes: kb|g.3574.peg.1598
2. Acetyl-CoA:orthophosphate acetyltransferase, EC 2.3.1.8
   Phosphate + Acetyl-CoA + H+ <-> CoA + Acetylphosphate  (cytosol_0)
   Genes: kb|g.3574.peg.1343

Benzoate degradation
1. 4-Carboxymuconolactone carboxy-lyase, EC 4.1.1.44
   H+ + 4-Carboxymuconolactone -> CO2 + 3-oxoadipate-enol-lactone  (cytosol_0)
   Genes: kb|g.3574.peg.2619
2. 4-oxalocrotonate tautomerase, EC 5.3.2.-, 5.3.2.6
   2-Hydroxymuconate -> 4-Oxalocrotonate  (cytosol_0)
   Genes: (kb|g.3574.peg.2939) or (kb|g.3574.peg.1586)

superoxide radicals degradation
1. Superoxide:superoxide oxidoreductase, EC 1.15.1.1
   2 O2- -> O2 + H2O2  (cytosol_0)
   Genes: kb|g.3574.peg.1401

Selenocompound metabolism
1. ATP:selenide, water phosphotransferase, EC 2.7.9.3
   H2O + ATP + Selenide <-> Phosphate + AMP + 2 H+ + Selenophosphate  (cytosol_0)
   Genes: (kb|g.3574.peg.1710) or (kb|g.3574.peg.152)

superpathway of chorismate metabolism
1. GTP 7,8-8,9-dihydrolase, EC 3.5.4.16
   H2O + GTP -> Formate + H+ + 7,8-Dihydroneopterin 3'-triphosphate  (cytosol_0)
   Genes: kb|g.3574.peg.701
2. 1,4-dihydroxy-2-naphthoate octaprenyltransferase, EC 2.5.1.74
   H+ + 1-4-Dihydroxy-2-naphthoate + Farnesylfarnesylgeraniol -> CO2 + PPi + 2-Demethylmenaquinol 8  (cytosol_0)
   Genes: unknown gene

D-Alanine metabolism
1. L-Alanine racemase, EC 5.1.1.1
   L-Alanine <-> D-Alanine  (cytosol_0)
   Genes: kb|g.3574.peg.540
2. D-AlanineD-Alanine ligase (ADP-forming), EC 6.3.2.4
   ATP + 2 D-Alanine -> ADP + Phosphate + H+ + Ala-Ala  (cytosol_0)
   Genes: kb|g.3574.peg.253

Inositol phosphate metabolism
1. myo-Inositol 4-phosphate phosphahydrolase, EC 3.1.3.25
   H2O + Inositol 4-phosphate -> Phosphate + H+ + L-Inositol  (cytosol_0)
   Genes: (kb|g.3574.peg.2705) or (kb|g.3574.peg.872)
2. myo-Inositol 1-phosphate phosphahydrolase, EC 3.1.3.25
   H2O + Inositol 1-phosphate -> Phosphate + H+ + L-Inositol  (cytosol_0)
   Genes: (kb|g.3574.peg.2705) or (kb|g.3574.peg.872)

beta-Alanine metabolism
1. Pantoate beta alanine ligase AMP forming, EC 6.3.2.1
   ATP + beta-Alanine + Pantoate -> PPi + AMP + PAN  (cytosol_0)
   Genes: kb|g.3574.peg.2070

glycerol degradation I
1. glycerol transport in/out via diffusion reversible
   Glycerol [cytosol_0] <-> Glycerol [extracellular_0]
   Genes: kb|g.3574.peg.3031

Biosynthesis of siderophore group nonribosomal peptides
1. Isochorismate pyruvate-hydrolase, EC 3.3.2.1
   H2O + Isochorismate -> Pyruvate + 2,3-Dihydroxy-2,3-dihydrobenzoate  (cytosol_0)
   Genes: kb|g.3574.peg.1988

Phosphonate and phosphinate metabolism
1. 2-Phosphonoacetaldehyde phosphonohydrolase, EC 3.11.1.1
   H2O + Phosphonoacetaldehyde -> Phosphate + Acetaldehyde  (cytosol_0)
   Genes: kb|g.3574.peg.2853

Glutathione metabolism
1. glutathione hydralase (periplasmic), EC 2.3.2.2, 3.4.19.13
   H2O + GSH <-> L-Glutamate + Cys-Gly  (cytosol_0)
   Genes: kb|g.3574.peg.2166
2. membrane alanyl aminopeptidase, EC 3.4.11.1, 3.4.11.2, 3.4.11.23
   H2O + Cys-Gly <-> Glycine + L-Cysteine  (cytosol_0)
   Genes: (kb|g.3574.peg.1068) or (kb|g.3574.peg.387) or (kb|g.3574.peg.399)

superpathway of (Kdo)2-lipid A biosynthesis
1. D-Arabinose-5-phosphate ketol-isomerase, EC 5.3.1.13
   D-Arabinose5-phosphate <-> D-Ribulose5-phosphate  (cytosol_0)
   Genes: kb|g.3574.peg.1668

superpathway of phospholipid biosynthesis I (bacteria)
1. stearoyl-glycerol-3-phosphate O-acyltransferase, EC 2.3.1.15
   Glycerol-3-phosphate + strcoa -> CoA + 1-octadecanoyl-sn-glycerol 3-phosphate  (cytosol_0)
   Genes: (kb|g.3574.peg.1153) and (kb|g.3574.peg.2207)

Tryptophan metabolism
1. Indol-3-yl-pyruvate carboxy-lyase, EC 4.1.1.43, 4.1.1.74
   H+ + Indolepyruvate -> CO2 + Indoleacetaldehyde  (cytosol_0)
   Genes: kb|g.3574.peg.2237
2. L-Tryptophan decarboxy-lyase, EC 4.1.1.105, 4.1.1.28
   L-Tryptophan + H+ -> CO2 + Tryptamine  (cytosol_0)
   Genes: kb|g.3574.peg.2012

Carbon fixation in photosynthetic organisms
1. D-Fructose 6-phosphate:D-glyceraldehyde-3-phosphate glycolaldehyde, EC 2.2.1.1
   D-fructose-6-phosphate + Glyceraldehyde3-phosphate <-> D-Xylulose5-phosphate + D-Erythrose4-phosphate  (cytosol_0)
   Genes: kb|g.3574.peg.569
2. Sedoheptulose 1,7-bisphosphate D-glyceraldehyde-3-phosphate-lyase, EC 4.1.2.-, 4.1.2.13
   Sedoheptulose 1,7-bisphosphate <-> Glycerone-phosphate + D-Erythrose4-phosphate  (cytosol_0)
   Genes: kb|g.3574.peg.612

glycerol degradation V
1. Phosphoenolpyruvate:glycerone phosphotransferase, EC 2.7.1.121
   Phosphoenolpyruvate + Glycerone <-> Pyruvate + Glycerone-phosphate  (cytosol_0)
   Genes: (kb|g.3574.peg.2137) or (kb|g.3574.peg.2137) or (kb|g.3574.peg.2718) or (kb|g.3574.peg.2137) or (kb|g.3574.peg.2405) or (kb|g.3574.peg.2137)

Tyrosine metabolism
1. L-Tyrosine carboxy-lyase, EC 4.1.1.25, 4.1.1.28
   H+ + L-Tyrosine -> CO2 + Tyramine  (cytosol_0)
   Genes: kb|g.3574.peg.2012

ATP biosynthesis
1. ATP synthase (four protons for one ATP), EC 3.6.3.14, 7.1.2.2
   ADP [cytosol_0] + Phosphate [cytosol_0] + 4 H+ [extracellular_0] <-> H2O [cytosol_0] + ATP [cytosol_0] + 3 H+ [cytosol_0]
   Genes: unknown genes and (kb|g.3574.peg.2122) and (kb|g.3574.peg.871) and (kb|g.3574.peg.2088) and (kb|g.3574.peg.2229) and (kb|g.3574.peg.2487) and unknown gene and (kb|g.3574.peg.2983)

sedoheptulose bisphosphate bypass
1. ATP:Sedoheptulose 7-phosphate 1-phosphotransferase, EC 2.7.1.11
   ATP + Sedoheptulose7-phosphate <-> ADP + Sedoheptulose 1,7-bisphosphate  (cytosol_0)
   Genes: kb|g.3574.peg.3451

Galactose metabolism
1. ATP:D-tagatose-6-phosphate 1-phosphotransferase, EC 2.7.1.11, 2.7.1.144, 2.7.1.56
   ATP + D-Tagatose 6-phosphate <-> ADP + D-Tagatose 1,6-biphosphate  (cytosol_0)
   Genes: kb|g.3574.peg.3451
2. UDPglucose 4-epimerase, EC 5.1.3.2
   UDP-glucose <-> UDP-galactose  (cytosol_0)
   Genes: (kb|g.3574.peg.1578) or (kb|g.3574.peg.1602) or (kb|g.3574.peg.2527) or (kb|g.3574.peg.1994) or (kb|g.3574.peg.627)

long-chain fatty acid activation
1. fatty-acid--CoA ligase (octadecanoate), EC 6.2.1.3
   ATP + CoA + H+ + ocdca -> PPi + AMP + strcoa  (cytosol_0)
   Genes: (kb|g.3574.peg.1372) or (kb|g.3574.peg.1844) or (kb|g.3574.peg.1656)
2. fatty-acid--CoA ligase (tetradecanoate), EC 6.2.1.3
   ATP + CoA + H+ + Myristic acid -> PPi + AMP + Myristoyl-CoA  (cytosol_0)
   Genes: (kb|g.3574.peg.1372) or (kb|g.3574.peg.1844) or (kb|g.3574.peg.1656)

Sulfur metabolism
1. AMP,sulfite:(FAD) oxidoreductase, EC 1.8.99.2
   APS + FADH2 -> FAD + AMP + Sulfite  (cytosol_0)
   Genes: ((kb|g.3574.peg.2082) or (kb|g.3574.peg.903)) and ((kb|g.3574.peg.2685) or (kb|g.3574.peg.755))

aerobic respiration I (cytochrome c)
1. NADH dehydrogenase (ubiquinone-8 ), EC 1.6.5.2, 1.6.5.3, 1.6.5.9
   NADH + H+ + Ubiquinone-8 -> NAD + Ubiquinol-8  (cytosol_0)
   Genes: (kb|g.3574.peg.1701) or (kb|g.3574.peg.446) or (kb|g.3574.peg.3193)
2. succinate dehydrogenase (irreversible), EC 1.3.5.1, 1.3.99.1
   Succinate + Ubiquinone-8 <-> Fumarate + Ubiquinol-8  (cytosol_0)
   Genes: (((kb|g.3574.peg.1998) or (kb|g.3574.peg.150)) and (kb|g.3574.peg.1742)) or (kb|g.3574.peg.1742)

glycerol-3-phosphate to cytochrome bo oxidase electron transfer
1. glycerol-3-phosphate dehydrogenase (ubiquinone-8), EC 1.1.5.3, 1.1.99.5
   Glycerol-3-phosphate + Ubiquinone-8 -> Glycerone-phosphate + Ubiquinol-8  (cytosol_0)
   Genes: kb|g.3574.peg.3090
2. glycerol-3-phosphate dehydrogenase (demethylmenaquinone-8), EC 1.1.5.3, 1.1.99.5
   Glycerol-3-phosphate + 2-Demethylmenaquinone 8 -> Glycerone-phosphate + 2-Demethylmenaquinol 8  (cytosol_0)
   Genes: kb|g.3574.peg.3090

Cyanoamino acid metabolism
1. (5-Glutamyl)-peptide:amino-acid 5-glutamyltransferase, EC 2.3.2.2
   L-Glutamate + L-3-Cyanoalanine <-> H2O + gamma-Glutamyl-beta-cyanoalanine  (cytosol_0)
   Genes: kb|g.3574.peg.2166

Pentose and glucuronate interconversions
1. UTP:alpha-D-glucose-1-phosphate uridylyltransferase, EC 2.7.7.9
   UTP + Glucose-1-phosphate <-> PPi + UDP-glucose  (cytosol_0)
   Genes: (kb|g.3574.peg.3353) or (kb|g.3574.peg.2899)
2. UDPglucose:NAD+ oxidoreductase, EC 1.1.1.22
   H2O + 2 NAD + UDP-glucose <-> 2 NADH + 3 H+ + UDPglucuronate  (cytosol_0)
   Genes: kb|g.3574.peg.1836

superpathway of purine nucleotides de novo biosynthesis II
1. glycinamide ribonucleotide transformylase, EC 2.1.2.-
   ATP + Formate + GAR -> ADP + Phosphate + H+ + N-Formyl-GAR  (cytosol_0)
   Genes: kb|g.3574.peg.2235

superpathway of histidine, purine, and pyrimidine biosynthesis
1. dihydoorotic acid dehydrogenase (quinone8), EC 1.3.3.1, 1.3.5.2
   S-Dihydroorotate + Ubiquinone-8 -> Orotate + Ubiquinol-8  (cytosol_0)
   Genes: ((kb|g.3574.peg.3438) or (kb|g.3574.peg.1145)) and (kb|g.3574.peg.1326)

Lipid A-core biosynthesis (E. coli K-12)
1. heptosyltransferase I (LPS core synthesis), EC 2.4.-.-
   kdo2-lipid a + ADP-L-glycero-D-manno-heptose -> ADP + heptosyl-kdo2-lipidA  (cytosol_0)
   Genes: unknown gene
2. heptosyltransferase II (LPS core synthesis), EC 2.-.-.-
   ADP-L-glycero-D-manno-heptose + heptosyl-kdo2-lipidA <-> ADP + heptosyl-heptosyl-kdo2-lipidA  (cytosol_0)
   Genes: (kb|g.3574.peg.224) or (kb|g.3574.peg.3214) or (kb|g.3574.peg.2081)

rubber biosynthesis
1. Farnesyl diphosphate:Isopentenyl diphosphate farnesyl transferase, EC 2.5.1.-
   Isopentenyldiphosphate + Farnesyldiphosphate -> PPi + trans,trans,cis-Geranylgeranyl diphosphate  (cytosol_0)
   Genes: kb|g.3574.peg.2153

Carbon fixation pathways in prokaryotes
1. Succinate:(acceptor) oxidoreductase, EC 1.3.99.1
   Fumarate + FADH2 -> FAD + Succinate  (cytosol_0)
   Genes: ((kb|g.3574.peg.1998) or (kb|g.3574.peg.150)) and unknown gene and (kb|g.3574.peg.1742)

(aminomethyl)phosphonate degradation
1. Pyrophosphate phosphohydrolase, EC 3.6.1.1
   H2O + PPi <-> 2 Phosphate + 2 H+  (cytosol_0)
   Genes: kb|g.3574.peg.2612

aminopropanol phosphate biosynthesis II
1. L-2-amino-3-oxobutanoate decarboxylation (spontaneous)
   H+ + L-2-Amino-acetoacetate -> CO2 + Aminoacetone  (cytosol_0)
   Genes: unknown gene

Tropane, piperidine and pyridine alkaloid biosynthesis
1. 2-Aminoadipate 6-semialdehyde, EC 1.4.1.18
   2-Aminoadipate 6-semialdehyde -> H2O + H+ + delta1-Piperideine-6-L-carboxylate  (cytosol_0)
   Genes: unknown gene

Lysine degradation
1. 6-Amino-2-oxohexanoate cyclation
   2-Oxo-6-aminocaproate -> H2O + H+ + delta1-Piperideine-2-carboxylate  (cytosol_0)
   Genes: unknown gene

superpathway of ergosterol biosynthesis I
1. Squalene synthase, EC 2.5.1.21
   NADP + 2 PPi + Supraene -> NADPH + H+ + 2 Farnesyldiphosphate  (cytosol_0)
   Genes: unknown gene

trehalose biosynthesis I
1. UDPglucose:D-glucose-6-phosphate 1-alpha-D-glucosyltransferase, EC 2.4.1.15
   UDP + Trehalose 6-phosphate -> UDP-glucose + D-glucose-6-phosphate  (cytosol_0)
   Genes: unknown gene

hydrogen oxidation III (anaerobic, NADP)
1. hydrogen:NADP+ oxidoreductase, EC 1.12.1.3
   NADPH + H+ -> NADP + H2  (cytosol_0)
   Genes: unknown gene

L-isoleucine degradation I
1. (S)-3-methyl-2-oxopentanoate:NAD+ 2-oxidoreductase, EC 1.2.1.-, 1.2.1.25
   NAD + CoA + 3MOP -> NADH + CO2 + 2-Methylbutyryl-CoA  (cytosol_0)
   Genes: unknown gene

Steroid biosynthesis
1. (S)-2,3-Epoxysqualene mutase (cyclizing, lanosterol-forming), EC 5.4.99.7
   Lanosterol -> Squalene 2,3-oxide  (cytosol_0)
   Genes: unknown gene

L-leucine degradation I
1. 4-Methyl-2-oxopentanoate:NAD+ oxidoreductase, EC 1.2.1.25
   NAD + CoA + 4MOP -> NADH + CO2 + Isovaleryl-CoA  (cytosol_0)
   Genes: unknown gene